Arginine and proline metabolism in Achromobacter xylosoxidans
Subsystem of Achromobacter xylosoxidans GCA_001558915.2 (cristalzucsd/Achromobacter_xylosoxidans), a genome-scale metabolic model of Achromobacter xylosoxidans. It holds 35 reactions and 32 genes.
The model file names no subsystems; reactions are grouped by the subsystem or pathway that their identifiers have in BiGG, VMH, KEGG or MetaCyc, so a group may be only a fragment of its pathway.

1. Acetylornithine deacetylase (ACODA), EC 3.5.1.16, 3.5.1.14
   N2-Acetyl-L-ornithine + H2O => Acetate + Ornithine  (cytoplasm)
   Genes: G_AMG44147__46__1 or G_AMG43800__46__1

2. Ornithine carbamoyltransferase (OCBT), EC 2.1.3.3
   Carbamoyl phosphate + Ornithine <=> L-Citrulline + H+ + Phosphate  (cytoplasm)
   Genes: G_AMG48042__46__1

3. Argininosuccinate synthase (ARGSS), EC 6.3.4.5
   L-Citrulline + L-Aspartate + ATP => H+ + N(omega)-(L-Arginino)succinate + Diphosphate + AMP  (cytoplasm)
   Genes: G_AMG45561__46__1

4. Argininosuccinate lyase (ARGSL), EC 4.3.2.1
   N(omega)-(L-Arginino)succinate <=> L-Arginine + Fumarate  (cytoplasm)
   Genes: G_AMG47117__46__1 or G_AMG44861__46__1

5. Arginine decarboxylase (ARGDC), EC 4.1.1.19
   H+ + L-Arginine => Agmatine + CO2  (cytoplasm)
   Genes: G_AMG44905__46__1

6. Agmatinase (AGMT), EC 3.5.3.11
   H2O + Agmatine => Urea + Putrescine  (cytoplasm)
   Genes: G_AMG44023__46__1

7. Putrescine Transaminase (PTRCTA), EC 2.6.1.29, 2.6.1.82
   2-Oxoglutarate + Putrescine => 4-Aminobutanal + L-Glutamate  (cytoplasm)
   Genes: G_AMG45568__46__1

8. Aminobutyraldehyde dehydrogenase (ABUTD), EC 1.2.1.19, 1.2.1.3, 1.2.1.-
   4-Aminobutanal + NAD+ + H2O => 2 H+ + 4-Aminobutanoate + NADH  (cytoplasm)
   Genes: G_AVC42728__46__1

9. 4-aminobutyrate transaminase (ABTA), EC 2.6.1.19
   2-Oxoglutarate + 4-Aminobutanoate => L-Glutamate + Succinic semialdehyde  (cytoplasm)
   Genes: G_AMG45875__46__1

10. Acetylornithine transaminase (ACOTA), EC 2.6.1.11
   2-Oxoglutarate + N2-Acetyl-L-ornithine <=> N-Acetyl-L-glutamate 5-semialdehyde + L-Glutamate  (cytoplasm)
   Genes: G_AMG44171__46__1 or G_AMG45568__46__1

11. N-acetyl-g-glutamyl-phosphate reductase (AGPR), EC 1.2.1.38
   N-Acetyl-L-glutamate 5-semialdehyde + Phosphate + NADP+ <=> H+ + NADPH + N-Acetyl-L-glutamyl 5-phosphate  (cytoplasm)
   Genes: G_AMG43718__46__1 or G_AMG46850__46__1 or G_AMG46850__46__1

12. N-acetylglutamate synthase (ACGS), EC 2.3.1.1
   Acetyl-CoA + L-Glutamate => H+ + N-Acetyl-L-glutamate + CoA  (cytoplasm)
   Genes: G_AMG45596__46__1 or G_AMG45596__46__1

13. Acetylglutamate kinase (ACGK), EC 2.7.2.8
   ATP + N-Acetyl-L-glutamate => ADP + N-Acetyl-L-glutamyl 5-phosphate  (cytoplasm)
   Genes: G_AMG44475__46__1

14. Glutamate 5-kinase (GLU5K), EC 2.7.2.11
   ATP + L-Glutamate => ADP + L-Glutamate 5-phosphate  (cytoplasm)
   Genes: G_AMG44543__46__1

15. Glutamate-5-semialdehyde dehydrogenase (G5SD), EC 1.2.1.41
   H+ + NADPH + L-Glutamate 5-phosphate => Phosphate + NADP+ + L-Glutamate 5-semialdehyde  (cytoplasm)
   Genes: G_AMG45623__46__1

16. L-glutamate 5-semialdehyde dehydratase (spontaneous) (G5SADs)
   L-Glutamate 5-semialdehyde => H+ + 1-Pyrroline-5-carboxylate + H2O  (cytoplasm)
   Genes: none (spontaneous)

17. 1-pyrroline-5-carboxylate dehydrogenase (P5CD), EC 1.5.1.12, 1.2.1.88
   NAD+ + 1-Pyrroline-5-carboxylate + 2 H2O => H+ + L-Glutamate + NADH  (cytoplasm)
   Genes: G_AMG46147__46__1

18. Pyrroline-5-carboxylate reductase (P5CR), EC 1.5.1.2
   2 H+ + 1-Pyrroline-5-carboxylate + NADPH => NADP+ + L-Proline  (cytoplasm)
   Genes: G_AMG46676__46__1 or G_AMG44640__46__1

19. Proline dehydrogenase (q8) (PROD3)
   Ubiquinone-8 + L-Proline => H+ + Ubiquinol-8 + 1-Pyrroline-5-carboxylate  (cytoplasm)
   Genes: G_AMG46147__46__1

20. Succinate-semialdehyde dehydrogenase (NAD) (SSALx), EC 1.2.1.16, 1.2.1.24
   NAD+ + H2O + Succinic semialdehyde => 2 H+ + Succinate + NADH  (cytoplasm)
   Genes: G_AVC42804__46__1

21. Succinate-semialdehyde dehydrogenase (NADP) (SSALy), EC 1.2.1.79, 1.2.1.16
   NADP+ + H2O + Succinic semialdehyde => 2 H+ + Succinate + NADPH  (cytoplasm)
   Genes: G_AVC42804__46__1

22. Gamma-hydroxybutyrate dehydrogenase (NADH) (GHBDHx), EC 1.1.1.61
   H+ + NADH + Succinic semialdehyde <=> Gamma-hydroxybutyrate + NAD+  (cytoplasm)
   Genes: G_AMG46989__46__1

23. Spermidine synthase (SPMS), EC 2.5.1.16
   S-Adenosylmethioninamine + Putrescine => H+ + 5-Methylthioadenosine + Spermidine  (cytoplasm)
   Genes: G_AMG45665__46__1

24. Spermidine acetyltransferase (SPMDAT1), EC 2.3.1.57
   Acetyl-CoA + Spermidine => H+ + N1-Acetylspermidine + CoA  (cytoplasm)
   Genes: G_AMG47127__46__1

25. Spermidine acetyltransferase (N8) (SPMDAT2), EC 2.6.1.29, 2.3.1.57
   Acetyl-CoA + Spermidine => H+ + N8-Acetylspermidine + CoA  (cytoplasm)
   Genes: G_AMG47127__46__1

26. Glutathionylspermidine synthetase (GSPMDS), EC 6.3.1.8, 6.3.1.9
   Reduced glutathione + ATP + Spermidine => H+ + ADP + Phosphate + Glutathionylspermidine  (cytoplasm)
   Genes: G_AMG43835__46__1

27. Glutathionylspermidine amidase (GSPMDA), EC 3.5.1.-, 3.5.1.78
   Glutathionylspermidine + H2O => Reduced glutathione + Spermidine  (cytoplasm)
   Genes: G_AMG43835__46__1

28. Ornithine Decarboxylase (ORNDC), EC 4.1.1.17
   H+ + Ornithine => Putrescine + CO2  (cytoplasm)
   Genes: G_AMG44905__46__1

29. Succinylornithine transaminase (SOTA), EC 2.6.1.81
   2-Oxoglutarate + N2-Succinyl-L-ornithine => N2-Succinyl-L-glutamate 5-semialdehyde + L-Glutamate  (cytoplasm)
   Genes: G_AMG44171__46__1

30. Succinylglutamic semialdehyde dehydrogenase (SGSAD), EC 1.2.1.71
   N2-Succinyl-L-glutamate 5-semialdehyde + NAD+ + H2O => 2 H+ + N2-Succinyl-L-glutamate + NADH  (cytoplasm)
   Genes: G_AMG43996__46__1

31. Carbamoyl-phosphate synthase (glutamine-hydrolysing) (CBPS), EC 6.3.5.5
   2 ATP + L-Glutamine + Bicarbonate + H2O => 2 H+ + 2 ADP + Phosphate + L-Glutamate + Carbamoyl phosphate  (cytoplasm)
   Genes: G_AMG45370__46__1 and G_AMG45369__46__2

32. Arginine decarboxylase (ARGDCpp), EC 4.1.1.19
   H+ + L-Arginine => Agmatine + CO2  (periplasm)
   Genes: G_AMG44905__46__1

33. Aminopeptidase (pro-gly) (AMPTASEPG)
   L-Prolinylglycine + H2O => Glycine + L-Proline  (cytoplasm)
   Genes: G_AMG47496__46__1 or G_AVC43185__46__1

34. Adenosylmethionine decarboxylase (ADMDC), EC 4.1.1.50
   H+ + S-Adenosyl-L-methionine => S-Adenosylmethioninamine + CO2  (cytoplasm)
   Genes: G_AMG45667__46__1

35. Aminopropylcadaverine synthase (APCS), EC 2.5.1.16
   1,5-Diaminopentane + S-Adenosylmethioninamine => H+ + 5-Methylthioadenosine + N-3-aminopropyl-1,5-diaminopentane  (cytoplasm)
   Genes: G_AMG45665__46__1